One subsystem of BPE_RA7 (Devlin-Moyer/macaw), a genome-scale metabolic model of an organism or community that the file does not name: 3 reactions and 3 genes.

1. indoleamine 2,3-dioxygenase;tryptophan dioxygenase;tryptophan 2,3-dioxygenase, EC 1.13.11.11, 1.13.11.52
   oxygen + L-tryptophan → N-formylkynurenine  (system)
   Genes: BP1233

2. kynurenine formamidase;arylformamidase, EC 3.5.1.9
   N-formylkynurenine + H2O → L-kynurenine + formate + H+  (system)
   Genes: BP0300

3. kynurenine hydrolase;kynureninase, EC 3.7.1.3
   L-kynurenine + H2O → anthranilate + L-alanine + H+  (system)
   Genes: BP0553

Subsystem: L-tryptophan degradation XI (mammalian, via kynurenine)